One subsystem of AGORA 1.03 Citrobacter youngae ATCC 29220, a genome-scale metabolic model of Citrobacter youngae ATCC 29220: 21 reactions and 30 genes.

- L-aspartate(1-) + ATP → 4-Phospho-L-aspartate + ADP in the cytosol. aspartate kinase, irreversible, encoded by 500640.5.peg.1861 or 500640.5.peg.4392 or 500640.5.peg.4606 or 500640.5.peg.492 or 500640.5.peg.805.
- L-Aspartate 4-semialdehyde + NADP+ + phosphate ⇌ 4-Phospho-L-aspartate + H+ + NADPH in the cytosol. aspartate-semialdehyde dehydrogenase (EC 1.2.1.11), encoded by 500640.5.peg.2463 or 500640.5.peg.347.
- Choline sulfate + H2O → Choline + H+ + sulfate in the cytosol. Choline sulfate sulfohydrolase (EC 3.1.6.6), encoded by 500640.5.peg.74.
- L-homoserine + NAD+ ⇌ L-Aspartate 4-semialdehyde + H+ + NADH in the cytosol. homoserine dehydrogenase (NADH), encoded by 500640.5.peg.4606 or 500640.5.peg.805.
- L-homoserine + NADP+ ⇌ L-Aspartate 4-semialdehyde + H+ + NADPH in the cytosol. homoserine dehydrogenase (NADPH) (EC 1.1.1.3), encoded by 500640.5.peg.4606 or 500640.5.peg.805.
- ATP + L-homoserine → ADP + H+ + O-phosphonato-L-homoserine(2-) in the cytosol. homoserine kinase (EC 2.7.1.39), encoded by 500640.5.peg.1855 or 500640.5.peg.806.
- H2O + O-phosphonato-L-homoserine(2-) → phosphate + L-threonine in the cytosol. Threonine Synthase (EC 4.2.3.1), encoded by 500640.5.peg.807.
- L-threonine → acetaldehyde + Glycine in the cytosol. Threonine aldolase, encoded by 500640.5.peg.2231.
- Glycine + H+ + Lipoylprotein → S-Aminomethyldihydrolipoylprotein + CO2 in the cytosol. glycine-cleavage complex (EC 1.4.4.2), encoded by 500640.5.peg.4306.
- S-Aminomethyldihydrolipoylprotein + 5,6,7,8-Tetrahydrofolate → Dihydrolipolprotein + 5,10-Methylenetetrahydrofolate + Ammonium in the cytosol. glycine cleavage complex (EC 2.1.2.10), encoded by 500640.5.peg.4307 and 500640.5.peg.4308.
- Dihydrolipolprotein + NAD+ → H+ + Lipoylprotein + NADH in the cytosol. glycine-cleavage complex (EC 1.8.1.4), encoded by (500640.5.peg.4306 and 500640.5.peg.4307) or 500640.5.peg.917.
- L-serine + 5,6,7,8-Tetrahydrofolate ⇌ Glycine + H2O + 5,10-Methylenetetrahydrofolate in the cytosol. Glycine Hydroxymethyltransferase, Reversible (EC 2.1.2.1), encoded by 500640.5.peg.2812.
- Acetyl-CoA + Glycine ⇌ L-2-amino-3-oxobutanoic acid + CoA in the cytosol. glycine C-acetyltransferase (EC 2.3.1.29, 2.3.1.37), encoded by 500640.5.peg.178 or 500640.5.peg.3512.
- L-2-amino-3-oxobutanoic acid + H+ → ammonioacetone + CO2 in the cytosol. L-2-amino-3-oxobutanoate decarboxylation (spontaneous) (EC 1.1.1.381), no gene assigned.
- ammonioacetone + H+ + NADH → 1-Aminopropan-2-ol + NAD+ in the cytosol. aminopropanol dehydrogenase, no gene assigned.
- NAD+ + L-threonine → L-2-amino-3-oxobutanoic acid + H+ + NADH in the cytosol. L-threonine dehydrogenase (EC 1.1.1.103), encoded by 500640.5.peg.179.
- L-threonine → 2-Oxobutanoate + Ammonium in the cytosol. L-Threonine Deaminase (EC 4.3.1.19), encoded by 500640.5.peg.3800 or 500640.5.peg.4509.
- 3-Phospho-D-glycerate + NAD+ ⇌ 3-phosphonatooxypyruvate(3-) + H+ + NADH in the cytosol. 3-Phospho-D-glycerateNAD+ 2-oxidoreductase, encoded by 500640.5.peg.1547 or 500640.5.peg.1564 or 500640.5.peg.4315.
- 3-phosphonatooxypyruvate(3-) + L-glutamate(1-) → 2-Oxoglutarate + O-Phospho-L-serine in the cytosol. Phosphoserine Transaminase (EC 2.6.1.52), encoded by 500640.5.peg.3409.
- H2O + O-Phospho-L-serine → phosphate + L-serine in the cytosol. Phosphoserine Phosphatase (L-Serine) (EC 3.1.3.3), encoded by 500640.5.peg.2297 or 500640.5.peg.2822 or 500640.5.peg.789.
- D-serine → Ammonium + pyruvate in the cytosol. d_Serine deaminase (EC 4.3.1.18), encoded by 500640.5.peg.79.

Subsystem: Glycine, serine, alanine, and threonine metabolism